lane122s000607_bin.3.o (franciscozorrilla/soil_auxo): Exchange and demand reactions
Organism: an organism or community that the file does not name
139 reactions.

Boundary reactions, cytosol, leaves the system: S-Adenosyl-4-methylthio-2-oxobutanoate; Molybdate; Siroheme.
Boundary reactions, extracellular space, both ways: 2,3-diaminopropionate; 2-Oxobutanoate; 2-Phosphoglycolate; 3 AMP; Guanosine 3 phosphate; 3 UMP; 4-Amino-5-hydroxymethyl-2-methylpyrimidine; 4-Hydroxy-benzyl alcohol; 5-Methylthio-5-deoxy-D-ribulose 1-phosphate; 5-Oxoproline; Acetaldehyde; N-Acetyl-L-glutamate; R Acetoin; Agmatine; L-Alanine; D-Alanyl-D-alanine; N-Acetyl-D-glucosamine(anhydrous)N-Acetylmuramic acid; L-Arabinose; L-Arginine; Arsenite; Arsenate; Biotin; Butanesulfonate; Butanesulfonate; Benzoate; Calcium; Cys Gly; Choline; Chorismate; Chloride; CO2; Carbon monoxide; Coenzyme A; Co2+; Copper; L-Cysteine; Decanoate (n-C10:0); Dodecanoate (n-C12:0); Deoxyribose; Enterochelin; Ethanolamine; Ethanesulfonate; Ethanesulfonate; Fe2+; Iron (Fe3+); Ferrypyoverdine P putida KT2440 specific; Formate; L-fuculose; Sn-Glycero-3-phosphocholine; Sn-Glycero-3-phosphoethanolamine; D-Galactose; Galactomannan(n=4 repeat units mannose, alpha-1,4 man); Galactomannan(n=6 repeat units mannose, alpha-1,4 man); Galactitol; D-Galacturonate; Glycolaldehyde; Glucomannan (n=4 repeat units, glc beta-1,4 man); Glucomannan (n=6 repeat units, glc beta-1,4 man); D-Gluconate; L-Glutamine; Beta-1,3/1,4-glucan (Barley, n=4, Glc beta1->3,4 Glc); Beta-1,3/1,4-glucan (Barley, n=6, Glc beta1->3,4 Glc); Glyoxylate; Gly asn L; Gly asp L; D-Glyceraldehyde; Glycine betaine; Glycerol 3-phosphate; Glycerol; GMP; Reduced glutathione; H2O; Hydrogen sulfide; H+; Hexadecenoate (n-C16:1); Hexanesulfonate; Hexanoate (n-C6:0); L-Isoleucine; Myo-Inositol; Isethionic acid; Isethionate; Isovalerate; Potassium; Lactose; L-Leucine; Laminaribiose; Maltohexaose; Maltopentaose; 2(alpha-D-Mannosyl-6-phosphate)-D-glycerate; Mannotetraose; Melibiose; D-Methionine; L-Methionine; Magnesium; Manganese; Molybdate; Methanesulfonate; Ammonium; Nitrite; Nitrate; O2; Octanoate (n-C8:0); Phenylacetic acid; Pentanesulfonate; L-Phenylalanine; Phosphate; Pimelate; L-Prolinylglycine; Putrescine; Pyoverdine P putida specific; D-Ribose; L-Rhamnose; Sulfur; Salmochelin-S4; Salmochelin-S4-Fe-III; D-Sorbitol; Sulfite; Sulfate; Spermidine; Succinate; Sulfoacetate; Sulfoacetate; D-Tagaturonate; Taurine; L-Threonine; Thiosulfate; Tetradecenoate (n-C14:1); L-Tyrosine; Urea; L-Valine; Xylotriose; D-Xylose; Xylan (4 backbone units, 1 glcur side chain); Xylobiose; Zinc.
Boundary reactions, extracellular space, leaves the system: Cytosine.